Transport, extracellular in Prevotella albensis DSM 11370 JCM 12258
Subsystem of EMBL GEMs Prevotella albensis DSM 11370 JCM 12258, a genome-scale metabolic model of Prevotella albensis DSM 11370 JCM 12258. It holds 40 reactions and 14 genes.
The model file names no subsystems; reactions are grouped by the subsystem or pathway that their identifiers have in BiGG, VMH, KEGG or MetaCyc, so a group may be only a fragment of its pathway.

1. Acetaldehyde reversible transport (ACALDt)
   Acetaldehyde [extracellular space] ⇌ Acetaldehyde [cytosol]
   Genes: none (spontaneous)

2. L alanine reversible transport via proton symport (ALAt2r)
   L-Alanine [extracellular space] + H+ [extracellular space] ⇌ L-Alanine [cytosol] + H+ [cytosol]
   Genes: WP_024989611.1

3. Alanine-Sodium symporter (ALAt4)
   L-Alanine [extracellular space] + Sodium [extracellular space] → L-Alanine [cytosol] + Sodium [cytosol]
   Genes: WP_024989611.1

4. D arabinose reversible transport (ARAB_Dt)
   D Arabinose [extracellular space] ⇌ D Arabinose [cytosol]

5. L-asparate transport via proton symport (3 H) (ASPt2_3)
   L-Aspartate [extracellular space] + 3 H+ [extracellular space] → L-Aspartate [cytosol] + 3 H+ [cytosol]
   Genes: WP_024990324.1

6. Butyrate transport via proton symport, reversible (BUTt2r)
   Butyrate (n-C4:0) [extracellular space] + H+ [extracellular space] ⇌ Butyrate (n-C4:0) [cytosol] + H+ [cytosol]

7. Benzoate transport (diffusion) (BZt)
   Benzoate [extracellular space] ⇌ Benzoate [cytosol]
   Genes: none (spontaneous)

8. Choline transport via proton symport (CHLt2)
   Choline [extracellular space] + H+ [extracellular space] ⇌ Choline [cytosol] + H+ [cytosol]
   Genes: WP_024989635.1

9. CO2 transporter via diffusion (CO2t)
   CO2 [extracellular space] ⇌ CO2 [cytosol]
   Genes: none (spontaneous)

10. Deoxyadenosine transport in via proton symport (DADNt2)
   Deoxyadenosine [extracellular space] + H+ [extracellular space] → Deoxyadenosine [cytosol] + H+ [cytosol]
   Genes: WP_024990037.1

11. Deoxycytidine transport in via proton symport (DCYTt2)
   Deoxycytidine [extracellular space] + H+ [extracellular space] → Deoxycytidine [cytosol] + H+ [cytosol]
   Genes: WP_024990037.1

12. Deoxyguanosine transport in via proton symport (DGSNt2)
   Deoxyguanosine [extracellular space] + H+ [extracellular space] → Deoxyguanosine [cytosol] + H+ [cytosol]
   Genes: WP_024990037.1

13. Deoxyinosine transport in via proton symport (DINSt2)
   Deoxyinosine [extracellular space] + H+ [extracellular space] → Deoxyinosine [cytosol] + H+ [cytosol]
   Genes: WP_024990037.1

14. D lactate transport via proton symport (D_LACt2)
   H+ [extracellular space] + D-Lactate [extracellular space] ⇌ H+ [cytosol] + D-Lactate [cytosol]
   Genes: WP_036889037.1

15. Deoxyribose transport via ABC system (DRIBabc)
   ATP [cytosol] + H2O [cytosol] + Deoxyribose [extracellular space] → ADP [cytosol] + H+ [cytosol] + Phosphate [cytosol] + Deoxyribose [cytosol]

16. Deoxyuridine transport in via proton symport (DURIt2)
   Deoxyuridine [extracellular space] + H+ [extracellular space] → Deoxyuridine [cytosol] + H+ [cytosol]
   Genes: WP_024990037.1

17. Ethanolamine transport via diffusion  extracellular (ETHAt)
   Ethanolamine [extracellular space] ⇌ Ethanolamine [cytosol]

18. Fumarate transport via proton symport (3 H) (FUMt2_3)
   Fumarate [extracellular space] + 3 H+ [extracellular space] → Fumarate [cytosol] + 3 H+ [cytosol]
   Genes: WP_024990324.1

19. D-glucose transport in via proton symport (GLCt2)
   D-Glucose [extracellular space] + H+ [extracellular space] → D-Glucose [cytosol] + H+ [cytosol]
   Genes: WP_027452482.1

20. Glycine reversible transport via proton symport (GLYt2r)
   Glycine [extracellular space] + H+ [extracellular space] ⇌ Glycine [cytosol] + H+ [cytosol]
   Genes: WP_024989611.1

21. Guanosine transport in via proton symport (GSNt2)
   Guanosine [extracellular space] + H+ [extracellular space] → Guanosine [cytosol] + H+ [cytosol]
   Genes: WP_024990037.1

22. Guanine reversible transport via proton symport (GUAt2r)
   Guanine [extracellular space] + H+ [extracellular space] → Guanine [cytosol] + H+ [cytosol]
   Genes: WP_027452214.1

23. H2O transport via diffusion (H2Ot)
   H2O [extracellular space] ⇌ H2O [cytosol]
   Genes: none (spontaneous)

24. H2St
   Hydrogen sulfide [extracellular space] ⇌ Hydrogen sulfide [cytosol]
   Genes: none (spontaneous)

25. Hypoxanthine reversible transport via proton symport (HXANt2r)
   H+ [extracellular space] + Hypoxanthine [extracellular space] → H+ [cytosol] + Hypoxanthine [cytosol]
   Genes: WP_027452214.1

26. Potassium reversible transport  via proton symport (Kt2r)
   H+ [extracellular space] + Potassium [extracellular space] → H+ [cytosol] + Potassium [cytosol]
   Genes: WP_024989014.1 or WP_024989104.1

27. Lactose transport via proton symport (LCTSt)
   H+ [extracellular space] + Lactose [extracellular space] ⇌ H+ [cytosol] + Lactose [cytosol]

28. Malate transport via proton symport (3 H) (MALt2_3)
   3 H+ [extracellular space] + L-Malate [extracellular space] → 3 H+ [cytosol] + L-Malate [cytosol]
   Genes: WP_024990324.1

29. Melibiose transport in via symport (MELIBt2)
   H+ [extracellular space] + Melibiose [extracellular space] → H+ [cytosol] + Melibiose [cytosol]

30. Sodium proton antiporter  HNA is 11 (NAt3_1)
   Sodium [cytosol] + H+ [extracellular space] → H+ [cytosol] + Sodium [extracellular space]
   Genes: WP_024989378.1

31. Ammonia reversible transport (NH4t)
   Ammonium [extracellular space] ⇌ Ammonium [cytosol]
   Genes: WP_024989436.1 (can also be spontaneous)

32. NMN permease (NMNP)
   NMN [extracellular space] → NMN [cytosol]
   Genes: WP_024990570.1

33. O2 transport  diffusion (O2t)
   O2 [extracellular space] ⇌ O2 [cytosol]
   Genes: none (spontaneous)

34. Phosphate reversible transport via symport (PIt2r)
   H+ [extracellular space] + Phosphate [extracellular space] ⇌ H+ [cytosol] + Phosphate [cytosol]
   Genes: WP_024990554.1

35. Spermidine transport out via proton antiport (SPMDt3)
   Spermidine [cytosol] + H+ [extracellular space] → H+ [cytosol] + Spermidine [extracellular space]

36. Succintate transport via proton symport (3 H) (SUCCt2_3)
   3 H+ [extracellular space] + Succinate [extracellular space] → 3 H+ [cytosol] + Succinate [cytosol]
   Genes: WP_024990324.1

37. Thiamine transport in via proton symport (THMt2)
   H+ [extracellular space] + Thiamin [extracellular space] → H+ [cytosol] + Thiamin [cytosol]

38. Uracil transport via facilated diffusion (URAt)
   Uracil [extracellular space] ⇌ Uracil [cytosol]
   Genes: WP_036885892.1

39. Uridine transport in via proton symport (URIt2)
   H+ [extracellular space] + Uridine [extracellular space] → H+ [cytosol] + Uridine [cytosol]
   Genes: WP_024990037.1

40. Xanthosine transport in via proton symport (XTSNt2)
   H+ [extracellular space] + Xanthosine [extracellular space] ⇌ H+ [cytosol] + Xanthosine [cytosol]
   Genes: WP_024990037.1